One subsystem of AGORA2 Escherichia coli M605, a genome-scale metabolic model of Escherichia coli M605, version 2.01: 133 reactions and 15 genes.

1. 10-methyl-trans-undec-2-enoyl-ACPNAD+ oxidoreductase (A-specific), EC 1.3.1.9
   10-methyl-trans-undec-2-enoyl-ACP + H+ + NADH → 10-methyl-undecanoyl-ACP + NAD+  (cytosol)
   Genes: ECIG_RS18365

2. 10-methyl-undecanoyl-ACPmalonyl-[acyl-carrier-protein] C-acyltransferase (decarboxylating), EC 2.3.1.41
   10-methyl-undecanoyl-ACP + H+ + Malonyl-[acyl-carrier protein] → 12-methyl-3-oxo-tridecanoyl-ACP + acyl carrier protein + CO2  (cytosol)
   Genes: ECIG_RS19565 and ECIG_RS19545

3. 12-methyl-3-oxo-tridecanoyl-ACPNADP+ oxidoreductase, EC 1.1.1.100
   12-methyl-3-oxo-tridecanoyl-ACP + H+ + NADPH ⇌ 12-methyl-3-hydroxy-tridecanoyl-ACP + NADP+  (cytosol)
   Genes: ECIG_RS19555 or ECIG_RS01590

4. Fatty-acyl-ACP synthase (n-C14:0ACP), reversed
   acyl carrier protein + CO2 + H2O + Myristoyl-ACP (n-C14:0ACP) + 2 NADP+ → Dodecanoyl-ACP (n-C12:0ACP) + 3 H+ + Malonyl-[acyl-carrier protein] + 2 NADPH  (cytosol)

5. 3-oxoacyl-[acyl-carrier-protein] synthase (n-C14:0), EC 2.3.1.41
   Dodecanoyl-ACP (n-C12:0ACP) + H+ + Malonyl-[acyl-carrier protein] → 3-Oxotetradecanoyl-[acyl-carrier protein] + acyl carrier protein + CO2  (cytosol)
   Genes: (ECIG_RS19565 and ECIG_RS19545) or ECIG_RS12490

6. 3-oxoacyl-[acyl-carrier-protein] reductase (n-C14:0), EC 1.1.1.100
   3-Oxotetradecanoyl-[acyl-carrier protein] + H+ + NADPH ⇌ (R)-3-Hydroxytetradecanoyl-[acyl-carrier protein] + NADP+  (cytosol)
   Genes: ECIG_RS19555 or ECIG_RS01590

7. 3-hydroxyacyl-[acyl-carrier-protein] dehydratase (n-C14:0), EC 4.2.1.59
   (R)-3-Hydroxytetradecanoyl-[acyl-carrier protein] → H2O + trans-Tetradec-2-enoyl-[acyl-carrier protein]  (cytosol)

8. enoyl-[acyl-carrier-protein] reductase (NADH) (n-C14:0), EC 1.3.1.9
   H+ + NADH + trans-Tetradec-2-enoyl-[acyl-carrier protein] → Myristoyl-ACP (n-C14:0ACP) + NAD+  (cytosol)
   Genes: ECIG_RS18365

9. 3-oxoacyl-[acyl-carrier-protein] synthase (n-C16:0), EC 2.3.1.41
   H+ + Malonyl-[acyl-carrier protein] + Myristoyl-ACP (n-C14:0ACP) → 3-Oxohexadecanoyl-[acyl-carrier protein] + acyl carrier protein + CO2  (cytosol)
   Genes: (ECIG_RS19545 and ECIG_RS19565) or ECIG_RS12490

10. 3-oxoacyl-[acyl-carrier-protein] reductase (n-C16:0), EC 1.1.1.100
   3-Oxohexadecanoyl-[acyl-carrier protein] + H+ + NADPH ⇌ R-3-hydroxypalmitoyl-[acyl-carrier protein] + NADP+  (cytosol)
   Genes: ECIG_RS19555 or ECIG_RS01590

11. 3-hydroxyacyl-[acyl-carrier-protein] dehydratase (n-C16:0), EC 4.2.1.59
   R-3-hydroxypalmitoyl-[acyl-carrier protein] → H2O + trans-Hexadec-2-enoyl-[acyl-carrier protein]  (cytosol)

12. enoyl-[acyl-carrier-protein] reductase (NADH) (n-C16:0), EC 1.3.1.9
   H+ + NADH + trans-Hexadec-2-enoyl-[acyl-carrier protein] → NAD+ + Palmitoyl-ACP (n-C16:0ACP)  (cytosol)
   Genes: ECIG_RS18365

13. 3-oxoacyl-[acyl-carrier-protein] synthase (n-C18:0), EC 2.3.1.41
   H+ + Malonyl-[acyl-carrier protein] + Palmitoyl-ACP (n-C16:0ACP) → 3-Oxooctadecanoyl-[acyl-carrier protein] + acyl carrier protein + CO2  (cytosol)
   Genes: ECIG_RS19545 and ECIG_RS19565

14. 3-oxoacyl-[acyl-carrier-protein] reductase (n-C18:0), EC 1.1.1.100
   3-Oxooctadecanoyl-[acyl-carrier protein] + H+ + NADPH ⇌ (R)-3-Hydroxyoctadecanoyl-[acyl-carrier protein] + NADP+  (cytosol)
   Genes: ECIG_RS01590 or ECIG_RS19555

15. 3-hydroxyacyl-[acyl-carrier-protein] dehydratase (n-C18:0), EC 4.2.1.59
   (R)-3-Hydroxyoctadecanoyl-[acyl-carrier protein] → H2O + trans-octadec-2-enoyl-[acyl-carrier protein]  (cytosol)

16. enoyl-[acyl-carrier-protein] reductase (NADH) (n-C18:0), EC 1.3.1.9
   H+ + NADH + trans-octadec-2-enoyl-[acyl-carrier protein] → NAD+ + Octadecanoyl-ACP (n-C18:0ACP)  (cytosol)
   Genes: ECIG_RS18365

17. 3-oxoacyl-[acyl-carrier-protein] synthase (n-C10:0), EC 2.3.1.41
   H+ + Malonyl-[acyl-carrier protein] + Octanoyl-ACP (n-C8:0ACP) → 3-Oxodecanoyl-[acyl-carrier protein] + acyl carrier protein + CO2  (cytosol)
   Genes: (ECIG_RS19545 and ECIG_RS19565) or ECIG_RS12490

18. 3-oxoacyl-[acyl-carrier-protein] reductase (n-C10:0), EC 1.1.1.100
   3-Oxodecanoyl-[acyl-carrier protein] + H+ + NADPH ⇌ (R)-3-Hydroxydecanoyl-[acyl-carrier protein] + NADP+  (cytosol)
   Genes: ECIG_RS01590 or ECIG_RS19555

19. 3-hydroxyacyl-[acyl-carrier-protein] dehydratase (n-C10:0), EC 4.2.1.59
   (R)-3-Hydroxydecanoyl-[acyl-carrier protein] → H2O + trans-Dec-2-enoyl-[acyl-carrier protein]  (cytosol)

20. enoyl-[acyl-carrier-protein] reductase (NADH) (n-C10:0), EC 1.3.1.9
   H+ + NADH + trans-Dec-2-enoyl-[acyl-carrier protein] → Decanoyl-ACP (n-C10:0ACP) + NAD+  (cytosol)
   Genes: ECIG_RS18365

21. 3-oxoacyl-[acyl-carrier-protein] synthase (n-C12:0), EC 2.3.1.41
   Decanoyl-ACP (n-C10:0ACP) + H+ + Malonyl-[acyl-carrier protein] → 3-Oxododecanoyl-[acyl-carrier protein] + acyl carrier protein + CO2  (cytosol)
   Genes: (ECIG_RS19565 and ECIG_RS19545) or ECIG_RS12490

22. 3-oxoacyl-[acyl-carrier-protein] reductase (n-C12:0), EC 1.1.1.100
   3-Oxododecanoyl-[acyl-carrier protein] + H+ + NADPH ⇌ (R)-3-Hydroxydodecanoyl-[acyl-carrier protein] + NADP+  (cytosol)
   Genes: ECIG_RS19555 or ECIG_RS01590

23. 3-hydroxyacyl-[acyl-carrier-protein] dehydratase (n-C12:0), EC 4.2.1.59
   (R)-3-Hydroxydodecanoyl-[acyl-carrier protein] → H2O + trans-Dodec-2-enoyl-[acyl-carrier protein]  (cytosol)

24. enoyl-[acyl-carrier-protein] reductase (NADH) (n-C12:0), EC 1.3.1.9
   H+ + NADH + trans-Dodec-2-enoyl-[acyl-carrier protein] → Dodecanoyl-ACP (n-C12:0ACP) + NAD+  (cytosol)
   Genes: ECIG_RS18365

25. 10-methyl-dodecanoyl-ACPmalonyl-[acyl-carrier-protein] C-acyltransferase (decarboxylating), EC 2.3.1.41
   10-methyl-dodecanoyl-ACP + H+ + Malonyl-[acyl-carrier protein] → 12-methyl-3-oxo-tetra-decanoyl-ACP + acyl carrier protein + CO2  (cytosol)
   Genes: ECIG_RS19565 and ECIG_RS19545

26. 12-methyl-3-oxo-tetra-decanoyl-ACPNADP+ oxidoreductase, EC 1.1.1.100
   12-methyl-3-oxo-tetra-decanoyl-ACP + H+ + NADPH ⇌ 12-methyl-3-hydroxy-tetra-decanoyl-ACP + NADP+  (cytosol)
   Genes: ECIG_RS19555 or ECIG_RS01590

27. 12-methyl-3-hydroxy-tetra-decanoyl-ACP hydro-lyase, EC 4.2.1.59
   12-methyl-3-hydroxy-tetra-decanoyl-ACP → 12-methyl-trans-tetra-dec-2-enoyl-ACP + H2O  (cytosol)

28. 12-methyl-trans-tetra-dec-2-enoyl-ACPNAD+ oxidoreductase (A-specific), EC 1.3.1.9
   12-methyl-trans-tetra-dec-2-enoyl-ACP + H+ + NADH → 12-methyl-tetra-decanoyl-ACP + NAD+  (cytosol)
   Genes: ECIG_RS18365

29. 12-methyl-tetra-decanoyl-ACPmalonyl-[acyl-carrier-protein] C-acyltransferase (decarboxylating), EC 2.3.1.41
   12-methyl-tetra-decanoyl-ACP + H+ + Malonyl-[acyl-carrier protein] → 14-methyl-3-oxo-hexa-decanoyl-ACP + acyl carrier protein + CO2  (cytosol)
   Genes: ECIG_RS19545 and ECIG_RS19565

30. 14-methyl-3-oxo-hexa-decanoyl-ACPNADP+ oxidoreductase, EC 1.1.1.100
   14-methyl-3-oxo-hexa-decanoyl-ACP + H+ + NADPH ⇌ 14-methyl-3-hydroxy-hexa-decanoyl-ACP + NADP+  (cytosol)
   Genes: ECIG_RS19555 or ECIG_RS01590

31. 14-methyl-3-hydroxy-hexa-decanoyl-ACP hydro-lyase, EC 4.2.1.59
   14-methyl-3-hydroxy-hexa-decanoyl-ACP → 14-methyl-trans-hexa-dec-2-enoyl-ACP + H2O  (cytosol)

32. 14-methyl-trans-hexa-dec-2-enoyl-ACPNAD+ oxidoreductase (A-specific), EC 1.3.1.9
   14-methyl-trans-hexa-dec-2-enoyl-ACP + H+ + NADH → 14-methyl-hexa-decanoyl-ACP + NAD+  (cytosol)
   Genes: ECIG_RS18365

33. 11-methyl-dodecanoyl-ACPmalonyl-[acyl-carrier-protein] C-acyltransferase (decarboxylating), EC 2.3.1.41
   11-methyl-dodecanoyl-ACP + H+ + Malonyl-[acyl-carrier protein] → 13-methyl-3-oxo-tetra-decanoyl-ACP + acyl carrier protein + CO2  (cytosol)
   Genes: ECIG_RS19565 and ECIG_RS19545

34. 13-methyl-3-oxo-tetra-decanoyl-ACPNADP+ oxidoreductase, EC 1.1.1.100
   13-methyl-3-oxo-tetra-decanoyl-ACP + H+ + NADPH ⇌ 13-methyl-3-hydroxy-tetra-decanoyl-ACP + NADP+  (cytosol)
   Genes: ECIG_RS19555 or ECIG_RS01590

35. 13-methyl-3-hydroxy-tetra-decanoyl-ACP hydro-lyase, EC 4.2.1.59
   13-methyl-3-hydroxy-tetra-decanoyl-ACP → 13-methyl-trans-tetra-dec-2-enoyl-ACP + H2O  (cytosol)

36. 13-methyl-trans-tetra-dec-2-enoyl-ACPNAD+ oxidoreductase (A-specific), EC 1.3.1.9
   13-methyl-trans-tetra-dec-2-enoyl-ACP + H+ + NADH → 13-methyl-tetra-decanoyl-ACP + NAD+  (cytosol)
   Genes: ECIG_RS18365

37. 13-methyl-tetra-decanoyl-ACPmalonyl-[acyl-carrier-protein] C-acyltransferase (decarboxylating), EC 2.3.1.41
   13-methyl-tetra-decanoyl-ACP + H+ + Malonyl-[acyl-carrier protein] → 15-methyl-3-oxo-hexa-decanoyl-ACP + acyl carrier protein + CO2  (cytosol)
   Genes: ECIG_RS19545 and ECIG_RS19565

38. 15-methyl-3-oxo-hexa-decanoyl-ACPNADP+ oxidoreductase, EC 1.1.1.100
   15-methyl-3-oxo-hexa-decanoyl-ACP + H+ + NADPH ⇌ 15-methyl-3-hydroxy-hexa-decanoyl-ACP + NADP+  (cytosol)
   Genes: ECIG_RS19555 or ECIG_RS01590

39. 15-methyl-3-hydroxy-hexa-decanoyl-ACP hydro-lyase, EC 4.2.1.59
   15-methyl-3-hydroxy-hexa-decanoyl-ACP → 15-methyl-trans-hexa-dec-2-enoyl-ACP + H2O  (cytosol)

40. 15-methyl-trans-hexa-dec-2-enoyl-ACPNAD+ oxidoreductase (A-specific), EC 1.3.1.9
   15-methyl-trans-hexa-dec-2-enoyl-ACP + H+ + NADH → 15-methyl-hexa-decanoyl-ACP + NAD+  (cytosol)
   Genes: ECIG_RS18365

41. 12-methyl-tridecanoyl-ACPmalonyl-[acyl-carrier-protein] C-acyltransferase (decarboxylating), EC 2.3.1.41
   12-methyl-tridecanoyl-ACP + H+ + Malonyl-[acyl-carrier protein] → 14-methyl-3-oxo-pentadecanoyl-ACP + acyl carrier protein + CO2  (cytosol)
   Genes: ECIG_RS19545 and ECIG_RS19565

42. 14-methyl-3-oxo-pentadecanoyl-ACPNADP+ oxidoreductase, EC 1.1.1.100
   14-methyl-3-oxo-pentadecanoyl-ACP + H+ + NADPH ⇌ 14-methyl-3-hydroxy-pentadecanoyl-ACP + NADP+  (cytosol)
   Genes: ECIG_RS19555 or ECIG_RS01590

43. 2-methylpropionyl-ACPmalonyl-[acyl-carrier-protein] C-acyltransferase (decarboxylating), EC 2.3.1.41
   2-methylpropionyl-ACP,isobutyryl-ACP + H+ + Malonyl-[acyl-carrier protein] → 4-methyl-3-oxo-pentanoyl-ACP + acyl carrier protein + CO2  (cytosol)
   Genes: ECIG_RS19565 and ECIG_RS19545

44. 4-methyl-3-oxo-pentanoyl-ACPNADP+ oxidoreductase, EC 1.1.1.100
   4-methyl-3-oxo-pentanoyl-ACP + H+ + NADPH ⇌ 4-methyl-3-hydroxy-pentanoyl-ACP + NADP+  (cytosol)
   Genes: ECIG_RS19555 or ECIG_RS01590

45. 3-methylbutanoyl-ACPmalonyl-[acyl-carrier-protein] C-acyltransferase (decarboxylating), EC 2.3.1.41
   3-methylbutanoyl-ACP,isovaleryl-ACP + H+ + Malonyl-[acyl-carrier protein] → 5-methyl-3-oxo-hexanoyl-ACP + acyl carrier protein + CO2  (cytosol)
   Genes: ECIG_RS19545 and ECIG_RS19565

46. 5-methyl-3-oxo-hexanoyl-ACPNADP+ oxidoreductase, EC 1.1.1.100
   5-methyl-3-oxo-hexanoyl-ACP + H+ + NADPH ⇌ 5-methyl-3-hydroxy-hexanoyl-ACP + NADP+  (cytosol)
   Genes: ECIG_RS19555 or ECIG_RS01590

47. 5-methyl-3-hydroxy-hexanoyl-ACP hydro-lyase, EC 4.2.1.59
   5-methyl-3-hydroxy-hexanoyl-ACP → 5-methyl-trans-hex-2-enoyl-ACP + H2O  (cytosol)

48. 5-methyl-trans-hex-2-enoyl-ACPNAD+ oxidoreductase (A-specific), EC 1.3.1.9
   5-methyl-trans-hex-2-enoyl-ACP + H+ + NADH → 5-methyl-hexanoyl-ACP + NAD+  (cytosol)
   Genes: ECIG_RS18365

49. 5-methyl-hexanoyl-ACPmalonyl-[acyl-carrier-protein] C-acyltransferase (decarboxylating), EC 2.3.1.41
   5-methyl-hexanoyl-ACP + H+ + Malonyl-[acyl-carrier protein] → 7-methyl-3-oxo-octanoyl-ACP + acyl carrier protein + CO2  (cytosol)
   Genes: ECIG_RS19565 and ECIG_RS19545

50. 7-methyl-3-oxo-octanoyl-ACPNADP+ oxidoreductase, EC 1.1.1.100
   7-methyl-3-oxo-octanoyl-ACP + H+ + NADPH ⇌ 7-methyl-3-hydroxy-octanoyl-ACP + NADP+  (cytosol)
   Genes: ECIG_RS19555 or ECIG_RS01590

51. 7-methyl-3-hydroxy-octanoyl-ACP hydro-lyase, EC 4.2.1.59
   7-methyl-3-hydroxy-octanoyl-ACP → 7-methyl-trans-oct-2-enoyl-ACP + H2O  (cytosol)

52. 7-methyl-trans-oct-2-enoyl-ACPNAD+ oxidoreductase (A-specific), EC 1.3.1.9
   7-methyl-trans-oct-2-enoyl-ACP + H+ + NADH → 7-methyl-octanoyl-ACP + NAD+  (cytosol)
   Genes: ECIG_RS18365

53. 7-methyl-octanoyl-ACPmalonyl-[acyl-carrier-protein] C-acyltransferase (decarboxylating), EC 2.3.1.41
   7-methyl-octanoyl-ACP + H+ + Malonyl-[acyl-carrier protein] → 9-methyl-3-oxo-decanoyl-ACP + acyl carrier protein + CO2  (cytosol)
   Genes: ECIG_RS19545 and ECIG_RS19565

54. 9-methyl-3-oxo-decanoyl-ACPNADP+ oxidoreductase, EC 1.1.1.100
   9-methyl-3-oxo-decanoyl-ACP + H+ + NADPH ⇌ 9-methyl-3-hydroxy-decanoyl-ACP + NADP+  (cytosol)
   Genes: ECIG_RS19555 or ECIG_RS01590

55. 9-methyl-3-hydroxy-decanoyl-ACP hydro-lyase, EC 4.2.1.59
   9-methyl-3-hydroxy-decanoyl-ACP → 9-methyl-trans-dec-2-enoyl-ACP + H2O  (cytosol)

56. 9-methyl-trans-dec-2-enoyl-ACPNAD+ oxidoreductase (A-specific), EC 1.3.1.9
   9-methyl-trans-dec-2-enoyl-ACP + H+ + NADH → 9-methyl-decanoyl-ACP + NAD+  (cytosol)
   Genes: ECIG_RS18365

57. 9-methyl-decanoyl-ACPmalonyl-[acyl-carrier-protein] C-acyltransferase (decarboxylating), EC 2.3.1.41
   9-methyl-decanoyl-ACP + H+ + Malonyl-[acyl-carrier protein] → 11-methyl-3-oxo-dodecanoyl-ACP + acyl carrier protein + CO2  (cytosol)
   Genes: ECIG_RS19565 and ECIG_RS19545

58. 11-methyl-3-oxo-dodecanoyl-ACPNADP+ oxidoreductase, EC 1.1.1.100
   11-methyl-3-oxo-dodecanoyl-ACP + H+ + NADPH ⇌ 11-methyl-3-hydroxy-dodecanoyl-ACP + NADP+  (cytosol)
   Genes: ECIG_RS19555 or ECIG_RS01590

59. 11-methyl-3-hydroxy-dodecanoyl-ACP hydro-lyase, EC 4.2.1.59
   11-methyl-3-hydroxy-dodecanoyl-ACP → 11-methyl-trans-dodec-2-enoyl-ACP + H2O  (cytosol)

60. 11-methyl-trans-dodec-2-enoyl-ACPNAD+ oxidoreductase (A-specific), EC 1.3.1.9
   11-methyl-trans-dodec-2-enoyl-ACP + H+ + NADH → 11-methyl-dodecanoyl-ACP + NAD+  (cytosol)
   Genes: ECIG_RS18365

61. 4-methyl-3-oxo-hexanoyl-ACPmalonyl-[acyl-carrier-protein] C-acyltransferase (decarboxylating), EC 2.3.1.41
   2-methylbutanoyl-ACP,2-methylbutyryl-ACP + H+ + Malonyl-[acyl-carrier protein] → 4-methyl-3-oxo-hexanoyl-ACP + acyl carrier protein + CO2  (cytosol)
   Genes: ECIG_RS19565 and ECIG_RS19545

62. 4-methyl-3-oxo-hexanoyl-ACPNADP+ oxidoreductase, EC 1.1.1.100
   4-methyl-3-oxo-hexanoyl-ACP + H+ + NADPH ⇌ 4-methyl-3-hydroxy-hexanoyl-ACP + NADP+  (cytosol)
   Genes: ECIG_RS19555 or ECIG_RS01590

63. 4-methyl-3-hydroxy-hexanoyl-ACP hydro-lyase, EC 4.2.1.59
   4-methyl-3-hydroxy-hexanoyl-ACP → 4-methyl-trans-hex-2-enoyl-ACP + H2O  (cytosol)

64. 4-methyl-trans-hex-2-enoyl-ACPNAD+ oxidoreductase (A-specific), EC 1.3.1.9
   4-methyl-trans-hex-2-enoyl-ACP + H+ + NADH → 4-methyl-hexanoyl-ACP + NAD+  (cytosol)
   Genes: ECIG_RS18365

65. 4-methyl-hexanoyl-ACPmalonyl-[acyl-carrier-protein] C-acyltransferase (decarboxylating), EC 2.3.1.41
   4-methyl-hexanoyl-ACP + H+ + Malonyl-[acyl-carrier protein] → 6-methyl-3-oxo-octanoyl-ACP + acyl carrier protein + CO2  (cytosol)
   Genes: ECIG_RS19565 and ECIG_RS19545

66. 6-methyl-3-oxo-octanoyl-ACPNADP+ oxidoreductase, EC 1.1.1.100
   6-methyl-3-oxo-octanoyl-ACP + H+ + NADPH ⇌ 6-methyl-3-hydroxy-octanoyl-ACP + NADP+  (cytosol)
   Genes: ECIG_RS01590 or ECIG_RS19555

67. 6-methyl-3-hydroxy-octanoyl-ACP hydro-lyase, EC 4.2.1.59
   6-methyl-3-hydroxy-octanoyl-ACP → 6-methyl-trans-oct-2-enoyl-ACP + H2O  (cytosol)

68. 6-methyl-trans-oct-2-enoyl-ACPNAD+ oxidoreductase (A-specific), EC 1.3.1.9
   6-methyl-trans-oct-2-enoyl-ACP + H+ + NADH → 6-methyl-octanoyl-ACP + NAD+  (cytosol)
   Genes: ECIG_RS18365

69. 6-methyl-octanoyl-ACPmalonyl-[acyl-carrier-protein] C-acyltransferase (decarboxylating), EC 2.3.1.41
   6-methyl-octanoyl-ACP + H+ + Malonyl-[acyl-carrier protein] → 8-methyl-3-oxo-decanoyl-ACP + acyl carrier protein + CO2  (cytosol)
   Genes: ECIG_RS19545 and ECIG_RS19565

70. 8-methyl-3-oxo-decanoyl-ACPNADP+ oxidoreductase, EC 1.1.1.100
   8-methyl-3-oxo-decanoyl-ACP + H+ + NADPH ⇌ 8-methyl-3-hydroxy-decanoyl-ACP + NADP+  (cytosol)
   Genes: ECIG_RS19555 or ECIG_RS01590

71. 8-methyl-3-hydroxy-decanoyl-ACP hydro-lyase, EC 4.2.1.59
   8-methyl-3-hydroxy-decanoyl-ACP → 8-methyl-trans-dec-2-enoyl-ACP + H2O  (cytosol)

72. 8-methyl-trans-dec-2-enoyl-ACPNAD+ oxidoreductase (A-specific), EC 1.3.1.9
   8-methyl-trans-dec-2-enoyl-ACP + H+ + NADH → 8-methyl-decanoyl-ACP + NAD+  (cytosol)
   Genes: ECIG_RS18365

73. 8-methyl-decanoyl-ACPmalonyl-[acyl-carrier-protein] C-acyltransferase (decarboxylating), EC 2.3.1.41
   8-methyl-decanoyl-ACP + H+ + Malonyl-[acyl-carrier protein] → 10-methyl-3-oxo-dodecanoyl-ACP + acyl carrier protein + CO2  (cytosol)
   Genes: ECIG_RS19545 and ECIG_RS19565

74. 10-methyl-3-oxo-dodecanoyl-ACPNADP+ oxidoreductase, EC 1.1.1.100
   10-methyl-3-oxo-dodecanoyl-ACP + H+ + NADPH ⇌ 10-methyl-3-hydroxy-dodecanoyl-ACP + NADP+  (cytosol)
   Genes: ECIG_RS01590 or ECIG_RS19555

75. 10-methyl-3-hydroxy-dodecanoyl-ACP hydro-lyase, EC 4.2.1.59
   10-methyl-3-hydroxy-dodecanoyl-ACP → 10-methyl-trans-dodec-2-enoyl-ACP + H2O  (cytosol)

76. 10-methyl-trans-dodec-2-enoyl-ACPNAD+ oxidoreductase (A-specific), EC 1.3.1.9
   10-methyl-trans-dodec-2-enoyl-ACP + H+ + NADH → 10-methyl-dodecanoyl-ACP + NAD+  (cytosol)
   Genes: ECIG_RS18365

77. 4-methyl-pentanoyl-ACPmalonyl-[acyl-carrier-protein] C-acyltransferase (decarboxylating), EC 2.3.1.41
   4-methyl-pentanoyl-ACP + H+ + Malonyl-[acyl-carrier protein] → 6-methyl-3-oxo-heptanoyl-ACP + acyl carrier protein + CO2  (cytosol)
   Genes: ECIG_RS19545 and ECIG_RS19565

78. 6-methyl-3-oxo-heptanoyl-ACPNADP+ oxidoreductase, EC 1.1.1.100
   6-methyl-3-oxo-heptanoyl-ACP + H+ + NADPH ⇌ 6-methyl-3-hydroxy-heptanoyl-ACP + NADP+  (cytosol)
   Genes: ECIG_RS19555 or ECIG_RS01590

79. 3-oxoacyl-[acyl-carrier-protein] synthase (n-C6:0), EC 2.3.1.41
   Butyryl-ACP (n-C4:0ACP) + H+ + Malonyl-[acyl-carrier protein] → 3-Oxohexanoyl-[acyl-carrier protein] + acyl carrier protein + CO2  (cytosol)
   Genes: (ECIG_RS19545 and ECIG_RS19565) or ECIG_RS12490

80. 3-oxoacyl-[acyl-carrier-protein] reductase (n-C6:0), EC 1.1.1.100
   3-Oxohexanoyl-[acyl-carrier protein] + H+ + NADPH ⇌ (R)-3-Hydroxyhexanoyl-[acyl-carrier protein] + NADP+  (cytosol)
   Genes: ECIG_RS01590 or ECIG_RS19555

81. 3-hydroxyacyl-[acyl-carrier-protein] dehydratase (n-C6:0), EC 4.2.1.59
   (R)-3-Hydroxyhexanoyl-[acyl-carrier protein] → H2O + trans-Hex-2-enoyl-[acyl-carrier protein]  (cytosol)

82. enoyl-[acyl-carrier-protein] reductase (NADH) (n-C6:0), EC 1.3.1.9
   H+ + NADH + trans-Hex-2-enoyl-[acyl-carrier protein] → Hexanoyl-ACP (n-C6:0ACP) + NAD+  (cytosol)
   Genes: ECIG_RS18365

83. 3-oxoacyl-[acyl-carrier-protein] synthase (n-C8:0), EC 2.3.1.41
   H+ + Hexanoyl-ACP (n-C6:0ACP) + Malonyl-[acyl-carrier protein] → 3-Oxooctanoyl-[acyl-carrier protein] + acyl carrier protein + CO2  (cytosol)
   Genes: (ECIG_RS19565 and ECIG_RS19545) or ECIG_RS12490

84. 3-oxoacyl-[acyl-carrier-protein] reductase (n-C8:0), EC 1.1.1.100
   3-Oxooctanoyl-[acyl-carrier protein] + H+ + NADPH ⇌ (R)-3-Hydroxyoctanoyl-[acyl-carrier protein] + NADP+  (cytosol)
   Genes: ECIG_RS19555 or ECIG_RS01590

85. 3-hydroxyacyl-[acyl-carrier-protein] dehydratase (n-C8:0), EC 4.2.1.59
   (R)-3-Hydroxyoctanoyl-[acyl-carrier protein] → H2O + trans-Oct-2-enoyl-[acyl-carrier protein]  (cytosol)

86. enoyl-[acyl-carrier-protein] reductase (NADH) (n-C8:0), EC 1.3.1.9
   H+ + NADH + trans-Oct-2-enoyl-[acyl-carrier protein] → NAD+ + Octanoyl-ACP (n-C8:0ACP)  (cytosol)
   Genes: ECIG_RS18365

87. 6-methyl-heptanoyl-ACPmalonyl-[acyl-carrier-protein] C-acyltransferase (decarboxylating), EC 2.3.1.41
   6-methyl-heptanoyl-ACP + H+ + Malonyl-[acyl-carrier protein] → 8-methyl-3-oxo-nonanoyl-ACP + acyl carrier protein + CO2  (cytosol)
   Genes: ECIG_RS19545 and ECIG_RS19565

88. 8-methyl-3-oxo-nonanoyl-ACPNADP+ oxidoreductase, EC 1.1.1.100
   8-methyl-3-oxo-nonanoyl-ACP + H+ + NADPH ⇌ 8-methyl-3-hydroxy-nonanoyl-ACP + NADP+  (cytosol)
   Genes: ECIG_RS19555 or ECIG_RS01590

89. 8-methyl-nonanoyl-ACPmalonyl-[acyl-carrier-protein] C-acyltransferase (decarboxylating), EC 2.3.1.41
   8-methyl-nonanoyl-ACP + H+ + Malonyl-[acyl-carrier protein] → 10-methyl-3-oxo-undecanoyl-ACP + acyl carrier protein + CO2  (cytosol)
   Genes: ECIG_RS19545 and ECIG_RS19565

90. 10-methyl-3-oxo-undecanoyl-ACPNADP+ oxidoreductase, EC 1.1.1.100
   10-methyl-3-oxo-undecanoyl-ACP + H+ + NADPH ⇌ 10-methyl-3-hydroxy-undecanoyl-ACP + NADP+  (cytosol)
   Genes: ECIG_RS01590 or ECIG_RS19555

91. beta-ketoacyl-ACP synthase, EC 2.3.1.41
   Acetyl-ACP + H+ + Malonyl-[acyl-carrier protein] → acyl carrier protein + Acetoacetyl-ACP + CO2  (cytosol)
   Genes: (ECIG_RS19545 and ECIG_RS19565) or ECIG_RS12490

92. 3-oxoacyl-[acyl-carrier-protein] reductase (n-C4:0), EC 1.1.1.100
   Acetoacetyl-ACP + H+ + NADPH ⇌ (3R)-3-Hydroxyacyl-[acyl-carrier protein] + NADP+  (cytosol)
   Genes: ECIG_RS01590 or ECIG_RS19555

93. 3-hydroxyacyl-[acyl-carrier-protein] dehydratase (n-C4:0), EC 4.2.1.59
   (3R)-3-Hydroxyacyl-[acyl-carrier protein] → But-2-enoyl-[acyl-carrier protein] + H2O  (cytosol)

94. enoyl-[acyl-carrier-protein] reductase (NADH) (n-C4:0), EC 1.3.1.9
   But-2-enoyl-[acyl-carrier protein] + H+ + NADH → Butyryl-ACP (n-C4:0ACP) + NAD+  (cytosol)
   Genes: ECIG_RS18365

95. 12-methyl-trans-tridec-2-enoyl-ACPNAD+ oxidoreductase (A-specific), EC 1.3.1.9
   12-methyl-trans-tridec-2-enoyl-ACP + H+ + NADH → 12-methyl-tridecanoyl-ACP + NAD+  (cytosol)
   Genes: ECIG_RS18365

96. 14-methyl-trans-pentadec-2-enoyl-ACPNAD+ oxidoreductase (A-specific), EC 1.3.1.9
   14-methyl-trans-pentadec-2-enoyl-ACP + H+ + NADH → 14-methyl-pentadecanoyl-ACP + NAD+  (cytosol)
   Genes: ECIG_RS18365

97. 4-methyl-trans-pent-2-enoyl-ACPNAD+ oxidoreductase (A-specific), EC 1.3.1.9
   4-methyl-trans-pent-2-enoyl-ACP + H+ + NADH → 4-methyl-pentanoyl-ACP + NAD+  (cytosol)
   Genes: ECIG_RS18365

98. 6-methyl-trans-hept-2-enoyl-ACPNAD+ oxidoreductase (A-specific), EC 1.3.1.9
   6-methyl-trans-hept-2-enoyl-ACP + H+ + NADH → 6-methyl-heptanoyl-ACP + NAD+  (cytosol)
   Genes: ECIG_RS18365

99. 8-methyl-trans-non-2-enoyl-ACPNAD+ oxidoreductase (A-specific), EC 1.3.1.9
   8-methyl-trans-non-2-enoyl-ACP + H+ + NADH → 8-methyl-nonanoyl-ACP + NAD+  (cytosol)
   Genes: ECIG_RS18365

100. 3-hydroxyacyl-CoA dehydratase (3-hydroxyisobutyryl-CoA), EC 4.2.1.17
   2-Methylprop-2-enoyl-CoA + H2O → (S)-3-Hydroxyisobutyryl-CoA  (cytosol)
   Genes: WP_001059068.1 or ECIG_RS04450

101. 3-hydroxyacyl-CoA ((R)-3-hydroxybutanoyl-CoA), EC 4.2.1.55
   (R)-3-hydroxybutanoyl-CoA(4-) ⇌ crotonoyl-CoA(4-) + H2O  (cytosol)
   Genes: ECIG_RS01600 or ECIG_RS02805

102. 3-hydroxyacyl-CoA dehydratase (3-hydroxybutanoyl-CoA), EC 4.2.1.17
   (S)-3-hydroxybutanoyl-CoA(4-) ⇌ crotonoyl-CoA(4-) + H2O  (cytosol)
   Genes: ECIG_RS04450 or WP_001059068.1

103. 2-Methylprop-2-enoyl-CoA (2-Methylbut-2-enoyl-CoA), EC 4.2.1.17
   2-methylcrotonoyl-CoA(4-) + H2O ⇌ (2S,3S)-3-hydroxy-2-methylbutanoyl-CoA(4-)  (cytosol)
   Genes: WP_001059068.1 or ECIG_RS04450

104. 3-hydroxyacyl-CoA dehydrogenase (2-Methylacetoacetyl-CoA), EC 1.1.1.35
   (2S,3S)-3-hydroxy-2-methylbutanoyl-CoA(4-) + NAD+ ⇌ 2-methylacetoacetyl-CoA(4-) + H+ + NADH  (cytosol)
   Genes: (unknown gene and ECIG_RS04450) or ECIG_RS04450

105. Fatty-Acid- Coenzyme A Ligase (Tetradecanoate), EC 6.2.1.3
   ATP + CoA + tetradecanoate (n-C14:0) → AMP + Diphosphate + Tetradecanoyl-CoA (n-C14:0CoA)  (cytosol)
   Genes: WP_001295492.1 or ECIG_RS15575

106. C160 Fatty Acid Activation, EC 6.2.1.3
   ATP + CoA + Hexadecanoate (n-C16:0) → AMP + Palmitoyl-CoA (n-C16:0CoA) + Diphosphate  (cytosol)
   Genes: ECIG_RS15575 or WP_001295492.1

107. Fatty-Acid- Coenzyme A Ligase (Hexadecenoate)
   ATP + CoA + Hexadecenoate (n-C16:1) ⇌ AMP + Hexadecenoyl-CoA (n-C16:1CoA) + Diphosphate  (cytosol)
   Genes: ECIG_RS15575 or WP_001295492.1

108. C180 Fatty Acid Activation, EC 6.2.1.3
   ATP + CoA + octadecanoate (n-C18:0) → AMP + Diphosphate + Stearoyl-CoA (n-C18:0CoA)  (cytosol)
   Genes: WP_001295492.1 or ECIG_RS15575

109. C181 Fatty Acid Activation, EC 6.2.1.3
   ATP + CoA + octadecenoate (n-C18:1) → AMP + Octadecenoyl-CoA (n-C18:1CoA) + Diphosphate  (cytosol)
   Genes: WP_001295492.1 or ECIG_RS15575

110. fatty-acid--CoA ligase (ANTEISO15), EC 6.2.1.3
   ATP + CoA + Fatty acid (Anteiso-C15:0) ⇌ fa4coa,Anteiso-C15:0 CoA Anteisopentadecanoyl-CoA + AMP + Diphosphate  (cytosol)
   Genes: ECIG_RS15575 or WP_001295492.1

111. fatty-acid--CoA ligase (ANTEISO17), EC 6.2.1.3
   ATP + CoA + Fatty acid (Anteiso-C17:0) ⇌ fa12coa,Anteiso-C17:0 CoA Anteisoheptadecanoyl-CoA + AMP + Diphosphate  (cytosol)
   Genes: ECIG_RS15575 or WP_001295492.1

112. fatty-acid--CoA ligase (ISO14), EC 6.2.1.3
   ATP + CoA + Fatty acid (Iso-C14:0) ⇌ AMP + fa1coa,Iso-C14:0 CoA Isotetradecanoyl-CoA + Diphosphate  (cytosol)
   Genes: WP_001295492.1 or ECIG_RS15575

113. fatty-acid--CoA ligase (ISO15), EC 6.2.1.3
   ATP + CoA + Fatty acid (Iso-C15:0) ⇌ AMP + fa3coa,Iso-C15:0 CoA Isopentadecanoyl-CoA + Diphosphate  (cytosol)
   Genes: ECIG_RS15575 or WP_001295492.1

114. fatty-acid--CoA ligase (ISO16), EC 6.2.1.3
   ATP + CoA + Fatty acid (iso-C16:0) ⇌ AMP + fa6coa,Iso-C16:0 CoA Isohexadecanoyl-CoA + Diphosphate  (cytosol)
   Genes: WP_001295492.1 or ECIG_RS15575

115. fatty-acid--CoA ligase (ISO17), EC 6.2.1.3
   ATP + CoA + Fatty acid (Iso-C17:0) ⇌ AMP + fa11coa, Iso-C17:0 CoA Isoheptadecanoyl-CoA + Diphosphate  (cytosol)
   Genes: ECIG_RS15575 or WP_001295492.1

116. 3-hydroxyacyl-CoA dehydrogenase (acetoacetyl-CoA), EC 1.1.1.35
   Acetoacetyl-CoA + H+ + NADH ⇌ (S)-3-hydroxybutanoyl-CoA(4-) + NAD+  (cytosol)
   Genes: (unknown gene and ECIG_RS04450) or ECIG_RS04450

117. 3-hydroxyacyl-CoA dehydrogenase (3-oxohexanoyl-CoA), EC 1.1.1.35
   3-Oxohexanoyl-CoA + H+ + NADH ⇌ (S)-3-Hydroxyhexanoyl-CoA + NAD+  (cytosol)
   Genes: (unknown gene and ECIG_RS04450) or ECIG_RS04450

118. 3-hydroxyacyl-CoA dehydrogenase (3-oxooctanoyl-CoA), EC 1.1.1.35
   3-Oxooctanoyl-CoA + H+ + NADH ⇌ (S)-3-Hydroxyoctanoyl-CoA + NAD+  (cytosol)
   Genes: (ECIG_RS04450 and unknown gene) or ECIG_RS04450

119. 3-hydroxyacyl-CoA dehydratase (3-hydroxyoctanoyl-CoA), EC 4.2.1.17
   (S)-3-Hydroxyoctanoyl-CoA ⇌ H2O + trans-Oct-2-enoyl-CoA  (cytosol)
   Genes: WP_001059068.1 or ECIG_RS04450

120. 3-hydroxyacyl-CoA dehydrogenase (3-oxodecanoyl-CoA), EC 1.1.1.35
   3-Oxodecanoyl-CoA + H+ + NADH ⇌ (S)-3-Hydroxydecanoyl-CoA + NAD+  (cytosol)
   Genes: (ECIG_RS04450 and unknown gene) or ECIG_RS04450

121. 3-hydroxyacyl-CoA dehydratase (3-hydroxydecanoyl-CoA), EC 4.2.1.17
   (S)-3-Hydroxydecanoyl-CoA ⇌ trans-Dec-2-enoyl-CoA + H2O  (cytosol)
   Genes: WP_001059068.1 or ECIG_RS04450

122. 3-hydroxyacyl-CoA dehydrogenase (3-oxododecanoyl-CoA), EC 1.1.1.35
   3-Oxododecanoyl-CoA + H+ + NADH ⇌ (S)-3-Hydroxydodecanoyl-CoA + NAD+  (cytosol)
   Genes: (ECIG_RS04450 and unknown gene) or ECIG_RS04450

123. 3-hydroxyacyl-CoA dehydratase (3-hydroxydodecanoyl-CoA), EC 4.2.1.17
   (S)-3-Hydroxydodecanoyl-CoA ⇌ trans-Dodec-2-enoyl-CoA + H2O  (cytosol)
   Genes: ECIG_RS04450 or WP_001059068.1

124. 3-hydroxyacyl-CoA dehydrogenase (3-oxotetradecanoyl-CoA), EC 1.1.1.35
   3-Oxotetradecanoyl-CoA + H+ + NADH ⇌ (S)-3-Hydroxytetradecanoyl-CoA + NAD+  (cytosol)
   Genes: (unknown gene and ECIG_RS04450) or ECIG_RS04450

125. 3-hydroxyacyl-CoA dehydratase (3-hydroxytetradecanoyl-CoA), EC 4.2.1.17
   (S)-3-Hydroxytetradecanoyl-CoA ⇌ H2O + trans-Tetradec-2-enoyl-CoA  (cytosol)
   Genes: ECIG_RS04450 or WP_001059068.1

126. 3-hydroxyacyl-CoA dehydrogenase (3-oxohexadecanoyl-CoA), EC 1.1.1.35
   3-oxopalmitoyl-CoA(4-) + H+ + NADH ⇌ (S)-3-Hydroxyhexadecanoyl-CoA + NAD+  (cytosol)
   Genes: (unknown gene and ECIG_RS04450) or ECIG_RS04450

127. 3-hydroxyacyl-CoA dehydratase (3-hydroxyhexadecanoyl-CoA), EC 4.2.1.17
   (S)-3-Hydroxyhexadecanoyl-CoA ⇌ H2O + trans-Hexadec-2-enoyl-CoA  (cytosol)
   Genes: WP_001059068.1 or ECIG_RS04450

128. 3-hydroxyadipyl-CoA dehydrogenase (NADH), EC 1.1.1.35
   (3S)-3-Hydroxyadipyl-CoA + NAD+ → H+ + NADH + 3-Oxoadipyl-CoA  (cytosol)
   Genes: (unknown gene and ECIG_RS04450) or ECIG_RS04450

129. Palmitoyl Coenzyme A Hydrolase
   docosanoylcoa + H2O ⇌ CoA + Behenic acid + H+  (cytosol)
   Genes: ECIG_RS13300 or WP_000425448.1 or ECIG_RS23310

130. Palmitoyl Coenzyme A Hydrolase, EC 3.1.2.2
   H2O + tetracosanoyl-CoA (n-C24:0CoA) ⇌ CoA + H+ + lignocerate  (cytosol)
   Genes: ECIG_RS13300 or WP_000425448.1 or ECIG_RS23310

131. RE3237
   H2O + nervonyl coenzyme A ⇌ CoA + H+ + nervonate  (cytosol)
   Genes: ECIG_RS13300 or WP_000425448.1 or ECIG_RS23310

132. RE3238
   11-cis-eicosenoyl-CoA + H2O ⇌ Eicosenoic acid + CoA + H+  (cytosol)
   Genes: ECIG_RS23310 or WP_000425448.1 or ECIG_RS13300

133. RE3239
   cis-13-docosenoyl-CoA + H2O ⇌ CoA + docosenoic acid (C22:1) + H+  (cytosol)
   Genes: ECIG_RS13300 or ECIG_RS23310 or WP_000425448.1

Subsystem: Fatty acid synthesis